Path2Models BMID000000140968: Steroid degradation
Organism: Escherichia coli (strain 55989 / EAEC)
6 reactions and 2 genes.
The model assigns no subsystems; reactions are grouped by the KEGG pathway of their KEGG reaction, so a group may be only a fragment of its pathway. Arrows are two-way because the pipeline did not curate directions.

1. 4,5:9,10-diseco-3-hydroxy-5,9,17-trioxoandrosta-1(10),2-diene-4-oate hydrolase ( (2Z,4Z)-2-hydroxyhexa-2,4-dienoate-forming) (MNXR61251_i), EC 3.7.1.17
   H2O + 3-Hydroxy-5,9,17-trioxo-4,5:9,10-disecoandrosta-1(10),2-dien-4-oate ⇌ H(+) + 2-Hydroxy-cis-hex-2,4-dienoate + 9,17-dioxo-1,2,3,4,10,19-hexanorandrostan-5-oate  (intracellular)
   Genes: MetaCyc_GJOM_363_MONOMER

2. 3,4-Dihydroxy-9,10-secoandrosta-1,3,5(10)-triene-9,17-dione:oxygen 4,5-oxidoreductase (decyclizing) (MNXR56775_i), EC 1.13.11.25
   H(+) + 3-Hydroxy-5,9,17-trioxo-4,5:9,10-disecoandrosta-1(10),2-dien-4-oate ⇌ 3,4-dihydroxy-9,10-secoandrosta-1,3,5(10)-triene-9,17-dione + dioxygen  (intracellular)

3. 3-hydroxy-9,10-secoandrosta-1,3,5(10)-triene-9,17-dione,FMNH2:oxygen oxidoreductase (MNXR61233_i), EC 1.14.14.12
   H(+) + H2O + 3,4-dihydroxy-9,10-secoandrosta-1,3,5(10)-triene-9,17-dione + flavin mononucleotide ⇌ FMNH2 + dioxygen + 3-hydroxy-9,10-secoandrosta-1,3,5(10)-triene-9,17-dione  (intracellular)

4. R09885 (MNXR19078_i)
   3-hydroxy-9,10-secoandrosta-1,3,5(10)-triene-9,17-dione ⇌ 9alpha-hydroxyandrosta-1,4-diene-3,17-dione  (intracellular)

5. androsta-1,4-diene-3,17-dione,NADH:oxygen oxidoreductase (9alpha-hydroxylating) (MNXR19062_i), EC 1.14.13.142
   H2O + 9alpha-hydroxyandrosta-1,4-diene-3,17-dione + NAD(+) ⇌ H(+) + NADH(2-) + androsta-1,4-diene-3,17-dione + dioxygen  (intracellular)
   Genes: MetaCyc_GJOM_1562_MONOMER

6. androstenedione:acceptor Delta1-oxidoreductase (MNXR58216_i), EC 1.3.99.4
   androstenedione + an oxidized electron acceptor ⇌ AH2 + androsta-1,4-diene-3,17-dione  (intracellular)